Inositol phosphate metabolism in Enterococcus faecalis TX1342
Subsystem of AGORA2 Enterococcus faecalis TX1342, a genome-scale metabolic model of Enterococcus faecalis TX1342, version 2.01. It holds 9 reactions and 6 genes.

1. Myo-Inositol 1-Phosphatase (MI1PP), EC 3.1.3.25
   Water + 1D-myo-inositol 1-phosphate(2-) → myo-inositol + hydrogenphosphate  (cytosol)
   Genes: HMPREF9518_RS12655
   Rhea 27673; KEGG R01185; MetaNetX MNXR101570

2. inositol 2 dehydrogenase (INS2D), EC 1.1.1.18
   myo-inositol + Nicotinamide adenine dinucleotide → 2-Inosose + proton + Nicotinamide adenine dinucleotide - reduced  (cytosol)
   Genes: HMPREF9518_RS13175
   MetaNetX MNXR3109

3. 2-Inosose dehydratase (2INSD), EC 4.2.1.44
   2-Inosose → D-2,3-Diketo 4-deoxy-epi-inositol + Water  (cytosol)
   Genes: HMPREF9518_RS13180
   MetaNetX MNXR73960

4. D-2,3-Diketo 4-deoxy-epi-inositol dehydratase (DKDID), EC 3.7.1
   D-2,3-Diketo 4-deoxy-epi-inositol + Water → 2-deoxy-5-keto-D-gluconic acid + proton  (cytosol)
   Genes: HMPREF9518_RS13155
   MetaNetX MNXR87216

5. 5-deoxy-glucuronate isomerase (EC 5.3.1.-) (5DGCLURI), EC 5.3.1.30
   5-Deoxy glucuronic acid ⇌ 2-deoxy-5-keto-D-gluconic acid  (cytosol)
   Genes: HMPREF9518_RS13160
   MetaNetX MNXR18179

6. 2-Deoxy-5-Keto-D-gluconate kinase (D5KGK), EC 2.7.1.92
   ATP + 2-deoxy-5-keto-D-gluconic acid → ADP + 6-phosphonato-5-dehydro-2-deoxy-D-gluconate(3-) + proton  (cytosol)
   Genes: HMPREF9518_RS13150 and HMPREF9518_RS13160
   MetaNetX MNXR8291

7. D-2,3-Dikety 4-deoxy-epi-inisitol dehydratase (DKDID2), EC 3.7.1.22
   D-2,3-Diketo 4-deoxy-epi-inositol + Water → 5-Deoxy glucuronic acid + proton  (cytosol)
   Genes: HMPREF9518_RS13155
   MetaNetX MNXR75503

8. Myo-Inositol 3-Phosphatase (MI3PP), EC 3.1.3.25
   Water + 1D-myo-inositol 3-phosphate(2-) → myo-inositol + hydrogenphosphate  (cytosol)
   Genes: HMPREF9518_RS12655
   Rhea 30742; KEGG R01187; MetaNetX MNXR101574

9. Myo-Inositol 4-Phosphatase (MI4PP), EC 3.1.3.25
   Water + 1D-myo-inositol 4-phosphate(2-) → myo-inositol + hydrogenphosphate  (cytosol)
   Genes: HMPREF9518_RS12655
   Rhea 30738; KEGG R01186; MetaNetX MNXR101579

Genes: HMPREF9518_RS13180, HMPREF9518_RS13160, HMPREF9518_RS13150, HMPREF9518_RS13155, HMPREF9518_RS13175, HMPREF9518_RS12655